One subsystem of pputida_growth_product_cost (HamedRst/GEM-engine), a genome-scale metabolic model of Pseudomonas putida KT2440: 5 reactions and 5 genes.
The model file names no subsystems; reactions are grouped by the subsystem or pathway that their identifiers have in BiGG, VMH, KEGG or MetaCyc, so a group may be only a fragment of its pathway.

1. R 3 Hydroxyacid Acyl CoA Synthetase C40, EC 6.2.1.3
   ATP(4-) + (R)-3-hydroxybutyrate + coenzyme A(4-) -> (R)-3-hydroxybutanoyl-CoA(4-) + adenosine 5'-monophosphate(2-) + diphosphate(3-)  (cytosol)
   Genes: fadD-I [PP_4549] or fadD-II [PP_4550] or PP_0763

2. R Hydroxyacyl CoANADP oxidoreductase, EC 1.1.1.36
   3-oxolauroyl-CoA(4-) + hydron + NADPH(4-) <-> (R)-3-hydroxylauroyl-CoA(4-) + NADP(3-)  (cytosol)
   Genes: fabG [PP_1914]

3. 3 hydroxyacyl Coa dehydratase 3R 3 hydroxydodecanoyl CoA
   (R)-3-hydroxylauroyl-CoA(4-) <-> trans-dodec-2-enoyl-CoA(4-) + H2O  (cytosol)
   Genes: PP_4817

4. 3R 3 Hydroxyacyl CoANADP oxidoreductase, EC 1.1.1.36
   3-oxotetradecanoyl-CoA(4-) + hydron + NADPH(4-) <-> (R)-3-hydroxytetradecanoyl-CoA(4-) + NADP(3-)  (cytosol)
   Genes: fabG [PP_1914]

5. 3 hydroxyacyl Coa dehydratase 3R 3 hydroxytetradecanoyl CoA
   (R)-3-hydroxytetradecanoyl-CoA(4-) <-> H2O + trans-tetradec-2-enoyl-CoA(4-)  (cytosol)
   Genes: PP_4817

Genes: fadD-I, fadD-II, PP_0763, PP_4817, fabG

Subsystem: PHAs Metabolism